Arginine and proline metabolism in Dyadobacter beijingensis DSM 21582
Subsystem of AGORA 1.03 Dyadobacter beijingensis DSM 21582, a genome-scale metabolic model of Dyadobacter beijingensis DSM 21582. It holds 24 reactions and 28 genes.

- 1-Pyrroline-4-hydroxy-2-carboxylate + H2O + H+ <-> 2,5-Dioxopentanoate + Ammonium in the cytosol. 1-Pyrroline-4-hydroxy-2-carboxylate aminohydrolase (decyclizing), encoded by g.29596.CDS.1398 or g.29596.CDS.1076.
- trans-4-hydroxy-L-proline <-> cis-4-Hydroxy-D-proline in the cytosol. trans-4-Hydroxy-L-proline 2-epimerase, encoded by g.29596.CDS.1016.
- 5-Deoxyadenosine + H2O -> 5-deoxyribose + Adenine in the cytosol. 5-deoxyadenosine nuclosidase, no gene assigned.
- N(2)-acetyl-L-ornithine + Carbamoyl phosphate -> N-Acetyl-L-citrulline + phosphate in the cytosol. N-acetylornithine carbamoyltransferase, encoded by 1121482.3.peg.1895.
- trans-Aconitate + S-Adenosyl-L-methionine -> E-3-carboxy-2-pentenedioate 6-methyl ester + S-Adenosyl-L-homocysteine in the cytosol. Trans-aconitate methyltransferase (EC 2.1.1.144), encoded by g.29596.CDS.3172.
- N(2)-acetyl-L-ornithine + 2-Oxoglutarate <-> 2-acetamido-5-oxopentanoate + L-glutamate(1-) in the cytosol. acetylornithine transaminase (EC 2.6.1.11), encoded by 1121482.3.peg.1896.
- ATP + L-glutamate(1-) -> ADP + L-Glutamate 5-phosphate in the cytosol. glutamate 5-kinase (EC 2.7.2.11), encoded by 1121482.3.peg.1903.
- L-Glutamate 5-phosphate + H+ + NADPH <-> L-Glutamate 5-semialdehyde + NADP+ + phosphate in the cytosol. Glutamate-5-semialdehyde dehydrogenase, reversible, encoded by 1121482.3.peg.1904.
- N(2)-acetyl-L-ornithine + L-glutamate(1-) <-> N-acetyl-L-glutamate(2-) + Ornithine in the cytosol. ornithine transacetylase (EC 2.3.1.35), encoded by 1121482.3.peg.1905 or 1121482.3.peg.4781.
- N-acetyl-L-glutamate(2-) + ATP -> N-acetyl-L-gamma-glutamyl phosphate(3-) + ADP in the cytosol. acetylglutamate kinase (EC 2.7.2.8), encoded by 1121482.3.peg.1659.
- 2-Oxoglutarate + Ornithine -> L-Glutamate 5-semialdehyde + L-glutamate(1-) in the cytosol. ornithine transaminase (EC 2.6.1.13), encoded by g.29596.CDS.5461.
- L-argininium(1+) + H2O -> L-citrulline + Ammonium in the cytosol. Arginine deiminase, encoded by g.29596.CDS.4101 or g.29596.CDS.4101.
- L-argininium(1+) + H+ -> agmatinium(2+) + CO2 in the cytosol. arginine decarboxylase (EC 4.1.1.19), encoded by g.29596.CDS.5717.
- agmatinium(2+) + H2O -> N-Carbamoylputrescine + Ammonium in the cytosol. Agmantine deiminase, encoded by g.29596.CDS.928.
- 2-Oxoglutarate + erythro-4-hydroxy-L-glutamate(1-) -> 4-hydroxy-2-oxoglutarate(2-) + L-glutamate(1-) in the cytosol. L-Erythro-4-Hydroxyglutamate:2-Oxoglutarate Aminotransferase (EC 2.6.1.23), encoded by g.29596.CDS.4099 or g.29596.CDS.980 or g.29596.CDS.49 or g.29596.CDS.5670 or g.29596.CDS.5599 or g.29596.CDS.728.
- 4-hydroxy-2-oxoglutarate(2-) <-> glyoxylate + pyruvate in the cytosol. 2-dehydro-3-deoxy-phosphogluconate aldolase (EC 4.1.3.16, 4.1.3.42), encoded by ((g.29596.CDS.3111 or g.29596.CDS.1238) and (g.29596.CDS.1238 or g.29596.CDS.3111)) or (g.29596.CDS.3111 or g.29596.CDS.1238).
- gamma-glutamyl-gamma-butyraldehyde + H2O + NADP+ <-> gamma-glutamyl-gamma aminobutyric acid + 2 H+ + NADPH in the cytosol. gamma-glutamyl-gamma aminobutyric acid dehydrogenase (EC 1.2.1.-), encoded by g.29596.CDS.4742.
- gamma-glutamyl-gamma-butyraldehyde + H2O + NAD+ <-> gamma-glutamyl-gamma aminobutyric acid + 2 H+ + NADH in the cytosol. Gamma-glutamyl-gamma aminobutyric acid dehydrogenase, NAD, encoded by g.29596.CDS.4742.
- 5-Methylthioadenosine + H2O -> 5-Methylthio-D-ribose + Adenine in the cytosol. methylthioadenosine nucleosidase (EC 3.2.2.16, 3.2.2.9), encoded by g.29596.CDS.5828 and g.29596.CDS.5828.
- NADP+ + L-proline <-> 1-Pyrroline-5-carboxylate + 2 H+ + NADPH in the cytosol. L-ProlineNADP+ 5-oxidoreductase, encoded by 1121482.3.peg.5001.
- NAD+ + L-proline -> 1-Pyrroline-5-carboxylate + 2 H+ + NADH in the cytosol. L-ProlineNAD+ 5-Oxidoreductase (EC 1.5.1.2, 1.5.99.8), encoded by g.29596.CDS.5222.
- L-proline <-> D-proline in the cytosol. proline racemase, encoded by g.29596.CDS.1016.
- 2 H2O + 2 H+ + N2-Succinyl-L-arginine -> CO2 + 2 Ammonium + N2-Succinyl-L-ornithine in the cytosol. Succinylarginine dihydrolase (EC 3.5.3.23), encoded by g.29596.CDS.4101.
- H2O + 2 H+ + Urea -> CO2 + 2 Ammonium in the cytosol. urease (EC 3.5.1.5), encoded by g.29596.CDS.835.

Genes: g.29596.CDS.1398, g.29596.CDS.1076, g.29596.CDS.1016, 1121482.3.peg.1659, 1121482.3.peg.1895, g.29596.CDS.3172, 1121482.3.peg.1896, g.29596.CDS.928, g.29596.CDS.4101, g.29596.CDS.5717, g.29596.CDS.3111, g.29596.CDS.1238, g.29596.CDS.4099, g.29596.CDS.980, g.29596.CDS.49, g.29596.CDS.5670, g.29596.CDS.5599, g.29596.CDS.728, 1121482.3.peg.1904, g.29596.CDS.4742, 1121482.3.peg.1903, g.29596.CDS.5828, g.29596.CDS.5461, 1121482.3.peg.1905, 1121482.3.peg.4781, 1121482.3.peg.5001, g.29596.CDS.5222, g.29596.CDS.835